Sulfur metabolism in Veillonella infantium
Subsystem of 1911679.3 (emmamglass/ProbioticsAndWomensHealth), a genome-scale metabolic model of Veillonella infantium. It holds 6 reactions and 9 genes.
The model file names no subsystems; reactions are grouped by the subsystem or pathway that their identifiers have in BiGG, VMH, KEGG or MetaCyc, so a group may be only a fragment of its pathway.
The model names genes by KEGG entries, such as vdn:NCTC11831_01163. These are probably homologs, not this organism's own genes.

1. 3'-Phospho-5'-Adenylyl Sulfate 3'-Phosphohydrolase (rxn33222_c), EC 3.1.3.7
   3-phosphoadenylylsulfate + H2O → APS + Phosphate  (cytosol)
   Genes: vdn:NCTC11831_01163 or scd:Spica_1099 or aba:Acid345_4214

2. alkanesulfonate, reduced-FMN:oxygen oxidoreductase (rxn07204_c), EC 1.14.14.5
   Alkanesulfonate + O2 + FMNH2 ⇌ RCHO + H2O + FMN + Sulfite  (cytosol)
   Genes: sob:CSE16_01935 or pam:PANA_1376

3. Sulfite Reductase (Ferredoxin) (rxn32796_c), EC 1.8.7.1
   6 H+ + Sulfite + 6 Reducedferredoxin ⇌ 3 H2O + H2S + 6 Oxidizedferredoxin  (cytosol)
   Genes: vdn:NCTC11831_01815

4. thiosulfate:cyanide sulfurtranserase (rxn01416_c), EC 2.8.1.1
   HCN + H2S2O3 ⇌ Thiocyanate + H+ + Sulfite  (cytosol)
   Genes: ipo:Ilyop_2771 or vdn:NCTC11831_01682

5. dimethyl sulfide:menaquinone oxidoreductase (rxn16343_c), EC 1.8.5.3
   Methyl sulfide + H2O + mql7 ⇌ DMSO + Menaquinol  (cytosol)
   Genes: dsx:GD604_00785

6. L-Homocysteine Hydrogen-Sulfide-Lyase (Deaminating; 2-Oxobutanoate-Forming) (rxn00949_c), EC 4.4.1.2
   H2O + Homocysteine → NH3 + H+ + 2-Oxobutyrate + H2S  (cytosol)

Genes: vdn:NCTC11831_01163, scd:Spica_1099, aba:Acid345_4214, vdn:NCTC11831_01815, sob:CSE16_01935, pam:PANA_1376, ipo:Ilyop_2771, vdn:NCTC11831_01682, dsx:GD604_00785